One subsystem of Path2Models BMID000000141068, a genome-scale metabolic model of Bacillus cereus (strain ZK / E33L): 21 reactions and 44 genes.
The model assigns no subsystems; reactions are grouped by the KEGG pathway of their KEGG reaction, so a group may be only a fragment of its pathway. Arrows are two-way because the pipeline did not curate directions.

1. D-fructose-1,6-bisphosphate D-glyceraldehyde-3-phosphate-lyase (glycerone-phosphate-forming), EC 4.1.2.13
   D-fructofuranose 1,6-bisphosphate(4-) <-> D-glyceraldehyde 3-phosphate + glycerone phosphate  (intracellular)
   Genes: BCZK2256 or BCZK5035 or pE33L466_0305 or MetaCyc_GHG7_2768_MONOMER or MetaCyc_GHG7_5559_MONOMER or MetaCyc_GHG7_2327_MONOMER or MetaCyc_GHG7_5114_MONOMER

2. D-glyceraldehyde-3-phosphate aldose-ketose-isomerase, EC 5.3.1.1
   glycerone phosphate <-> D-glyceraldehyde 3-phosphate  (intracellular)
   Genes: BCZK4826 or MetaCyc_GHG7_4906_MONOMER

3. D-Fructose 1-phosphate D-glyceraldehyde-3-phosphate-lyase, EC 4.1.2.13
   D-glyceraldehyde + glycerone phosphate <-> D-fructofuranose 1-phosphate(2-)  (intracellular)
   Genes: BCZK2256 or BCZK5035 or pE33L466_0305 or MetaCyc_GHG7_2768_MONOMER or MetaCyc_GHG7_5559_MONOMER or MetaCyc_GHG7_2327_MONOMER or MetaCyc_GHG7_5114_MONOMER

4. Protein-N(pai)-phosphohistidine:sugar N(pai)-phosphotransferase, EC 2.7.1.69
   2 H(+) + Protein histidine + D-fructofuranose 1-phosphate(2-) <-> beta-D-fructofuranose + Protein N(pi)-phospho-L-histidine  (intracellular)
   Genes: BCZK3476

5. Protein-N(pai)-phosphohistidine:sugar N(pai)-phosphotransferase, EC 2.7.1.69
   2 H(+) + D-mannopyranose 6-phosphate(2-) + Protein histidine <-> D-mannopyranose + Protein N(pi)-phospho-L-histidine  (intracellular)
   Genes: pE33L466_0345 or pE33L466_0346 or pE33L466_0347 or pE33L466_0348

6. ATP:D-mannose 6-phosphotransferase, EC 2.7.1.1, 2.7.1.7
   H(+) + D-mannopyranose 6-phosphate(2-) + ADP <-> D-mannopyranose + ATP  (intracellular)
   Genes: pE33L466_0345 or pE33L466_0346 or pE33L466_0347 or pE33L466_0348

7. D-Glucitol:NAD+ 2-oxidoreductase, EC 1.1.1.12, 1.1.1.14, 1.1.1.15, 1.1.1.9
   H(+) + NADH(2-) + beta-D-fructofuranose <-> D-glucitol + NAD(+)  (intracellular)
   Genes: BCZK0739

8. ATP:D-fructose 1-phosphotransferase, EC 2.7.1.3
   H(+) + ADP + D-fructofuranose 1-phosphate(2-) <-> beta-D-fructofuranose + ATP  (intracellular)
   Genes: BCZK3476

9. ATP:D-fructose 6-phosphotransferase, EC 2.7.1.1, 2.7.1.4
   H(+) + ADP + beta-D-fructofuranose 6-phosphate(2-) <-> beta-D-fructofuranose + ATP  (intracellular)

10. ATP:D-fructose-1-phosphate 6-phosphotransferase, EC 2.7.1.56
   H(+) + D-fructofuranose 1,6-bisphosphate(4-) + ADP <-> ATP + D-fructofuranose 1-phosphate(2-)  (intracellular)
   Genes: BCZK3477 or MetaCyc_GHG7_3540_MONOMER

11. L-Fuculose-1-phosphate lactaldehyde-lyase, EC 4.1.2.17
   (S)-lactaldehyde + glycerone phosphate <-> L-fuculose 1-phosphate(2-)  (intracellular)
   Genes: BCZK0320 or MetaCyc_GHG7_368_MONOMER

12. ATP:D-fructose-6-phosphate 1-phosphotransferase, EC 2.7.1.11
   H(+) + D-fructofuranose 1,6-bisphosphate(4-) + ADP <-> ATP + beta-D-fructofuranose 6-phosphate(2-)  (intracellular)
   Genes: BCZK4340 or BCZK4688 or BCZK5033 or MetaCyc_GHG7_4403_MONOMER

13. D-Fructose-1,6-bisphosphate 1-phosphohydrolase, EC 3.1.3.11
   H2O + D-fructofuranose 1,6-bisphosphate(4-) <-> beta-D-fructofuranose 6-phosphate(2-) + phosphate  (intracellular)
   Genes: BCZK4688 or BCZK5033 or BCZK4340 or MetaCyc_GHG7_4769_MONOMER or MetaCyc_GHG7_5112_MONOMER

14. diphosphate:D-fructose-6-phosphate 1-phosphotransferase, EC 2.7.1.90
   H(+) + D-fructofuranose 1,6-bisphosphate(4-) + phosphate <-> diphosphate(3-) + beta-D-fructofuranose 6-phosphate(2-)  (intracellular)
   Genes: BCZK4340 or BCZK4688 or BCZK5033

15. GTP:alpha-D-mannose-1-phosphate guanylyltransferase, EC 2.7.7.13
   H(+) + GTP + alpha-D-mannose 1-phosphate(2-) <-> diphosphate(3-) + GDP-alpha-D-mannose  (intracellular)
   Genes: BCZK4017

16. GDPmannose:mannan 1,4-beta-D-mannosyltransferase, EC 2.4.1.-
   GDP(2-) + 1,4-beta-D-Mannan <-> 1,4-beta-D-Mannan + GDP-alpha-D-mannose  (intracellular)
   Genes: BCZK1101 or BCZK1105 or BCZK1418 or BCZK3138 or BCZK4513 or BCZK4933 or BCZK4973 or BCZK4979 or BCZK5117

17. R00887, EC 2.4.1.-
   mannan + GDP-alpha-D-mannose <-> mannan + GDP(2-)  (intracellular)
   Genes: BCZK1101 or BCZK1105 or BCZK1418 or BCZK3138 or BCZK4513 or BCZK4933 or BCZK4973 or BCZK4979 or BCZK5117

18. GDP:D-mannose-1-phosphate guanylyltransferase, EC 2.7.7.22
   H(+) + GDP-alpha-D-mannose + phosphate <-> H(+) + GDP(2-) + alpha-D-mannose 1-phosphate(2-)  (intracellular)
   Genes: BCZK4017

19. D-mannose 6-phosphate 1,6-phosphomutase, EC 5.4.2.8
   alpha-D-mannose 1-phosphate(2-) <-> D-mannopyranose 6-phosphate(2-)  (intracellular)
   Genes: BCZK4017 or MetaCyc_GHG7_4733_MONOMER

20. R03234, EC 1.1.1.-
   H(+) + NADPH + L-sorbose 1-phosphate <-> D-glucitol 6-phosphate + NADP(+)  (intracellular)
   Genes: BCZK0417 or BCZK0584 or BCZK2507 or BCZK2906 or BCZK3085 or BCZK3112 or BCZK3479 or pE33L466_0357

21. R02438
   L-rhamnofuranose <-> L-rhamnopyranose  (intracellular)

Genes: BCZK2256, BCZK5035, pE33L466_0305, MetaCyc_GHG7_2768_MONOMER, MetaCyc_GHG7_5559_MONOMER, MetaCyc_GHG7_2327_MONOMER, MetaCyc_GHG7_5114_MONOMER, BCZK4826, MetaCyc_GHG7_4906_MONOMER, BCZK4340, BCZK4688, BCZK5033, MetaCyc_GHG7_4403_MONOMER, MetaCyc_GHG7_4769_MONOMER, MetaCyc_GHG7_5112_MONOMER, BCZK3476, BCZK0739, pE33L466_0345, pE33L466_0346, pE33L466_0347, pE33L466_0348, BCZK4017, MetaCyc_GHG7_4733_MONOMER, BCZK1101, BCZK1105, BCZK1418, BCZK3138, BCZK4513, BCZK4933, BCZK4973, BCZK4979, BCZK5117, BCZK3477, MetaCyc_GHG7_3540_MONOMER, BCZK0320, MetaCyc_GHG7_368_MONOMER, BCZK0417, BCZK0584, BCZK2507, BCZK2906, BCZK3085, BCZK3112, BCZK3479, pE33L466_0357

Subsystem: Fructose and mannose metabolism